A KEGG organism pathway
Organism: Helicobacter pylori v225d (Prokaryotes > Bacteria > Campylobacterota > Helicobacter)
Derived from the reference map by orthology, which does not show that the pathway is active here.
Only part of this genome's gene assignments is listed here.

## Reaction sequence 1 (genes listed for only part of it)
1. Tetrahydrofolate <=> 5,10-Methylenetetrahydrofolate. 5,10-Methylenetetrahydrofolate + Glycine + H2O <=> Tetrahydrofolate + L-Serine (R00945, EC 2.1.2.1). Catalysed by glycine hydroxymethyltransferase: HPV225_0199.
2. 5,10-Methylenetetrahydrofolate <=> 5,10-Methenyltetrahydrofolate. 5,10-Methylenetetrahydrofolate + NADP+ <=> 5,10-Methenyltetrahydrofolate + NADPH (R01220, EC 1.5.1.5). Catalysed by methylenetetrahydrofolate dehydrogenase (NADP+) / methenyltetrahydrofolate cyclohydrolase: HPV225_0583.
3. 5,10-Methenyltetrahydrofolate <=> 10-Formyltetrahydrofolate. 5,10-Methenyltetrahydrofolate + H2O <=> 10-Formyltetrahydrofolate + H+ (R01655, EC 3.5.4.9). Catalysed by methylenetetrahydrofolate dehydrogenase (NADP+) / methenyltetrahydrofolate cyclohydrolase: HPV225_0583.
4. 10-Formyltetrahydrofolate <=> Tetrahydrofolate. Reaction R00943.

## Further reactions
L-Methionine => S-Adenosyl-L-methionine. Orthophosphate + Diphosphate + S-Adenosyl-L-methionine <=> ATP + L-Methionine + H2O (R00177, EC 2.5.1.6). Catalysed by S-adenosylmethionine synthetase: metK (HPV225_0211).
5,10-Methylenetetrahydrofolate <=> Tetrahydrofolate. 5,10-Methylenetetrahydrofolate + dUMP + NADPH + H+ <=> Tetrahydrofolate + dTMP + NADP+ (R06613, EC 2.1.1.148). Catalysed by thymidylate synthase (FAD): thyX (HPV225_1486).
Folinic acid => 5,10-Methenyltetrahydrofolate. ATP + Folinic acid + H+ <=> ADP + Orthophosphate + 5,10-Methenyltetrahydrofolate (R02301, EC 6.3.3.2). Catalysed by 5-formyltetrahydrofolate cyclo-ligase: HPV225_0770.
10-Formyltetrahydrofolate => Tetrahydrofolate. 10-Formyltetrahydrofolate + H2O <=> Formate + Tetrahydrofolate (R00944, EC 3.5.1.10). Catalysed by formyltetrahydrofolate deformylase: purU (HPV225_1483).

The pathway described above: One carbon pool by folate - Helicobacter pylori v225d
KEGG pathway hpv00670
Class: Metabolism > Metabolism of cofactors and vitamins
